Folate biosynthesis in Listeria monocytogenes serotype 4b str. 81-0592
Subsystem of 1196160.3 (emmamglass/PATHGENN), a genome-scale metabolic model of Listeria monocytogenes serotype 4b str. 81-0592. It holds 14 reactions and 13 genes.
The model file names no subsystems; reactions are grouped by the subsystem or pathway that their identifiers have in BiGG, VMH, KEGG or MetaCyc, so a group may be only a fragment of its pathway.
Gene identifiers with a prefix, such as lmf:LMOf2365_1068, appear to be sequence matches in KEGG and can belong to other species.

1. Molybdenum Cofactor Biosynthesis Protein 1, EC 4.1.99.18
   H2O + GTP → 8-amino-2,12,12-trihydroxy-4,4a,5a,6,9,10,11,11a,12,12a-decahydro-[1,3,2]dioxaphosphinino[4',5':5,6]pyrano[3,2-g]pteridine 2-oxide + PPi + H+  (cytosol)
   Genes: lmf:LMOf2365_1068

2. Gtp 8,9-Hydrolase, EC 3.5.4.16
   H2O + GTP → Formamidopyrimidine nucleoside triphosphate + H+  (cytosol)
   Genes: lmf:LMOf2365_1962 or fmo:C4N19_01830

3. Formamidopyrimidine Nucleoside Triphosphate Amidohydrolase, EC 3.5.4.16
   H2O + Formamidopyrimidine nucleoside triphosphate ⇌ 2,5-Diaminopyrimidine nucleoside triphosphate + Formate + H+  (cytosol)
   Genes: lmf:LMOf2365_1962 or fmo:C4N19_01830

4. 2,5-Diaminopyrimidine Nucleoside Triphosphate Mutase, EC 3.5.4.16
   2,5-Diaminopyrimidine nucleoside triphosphate ⇌ 2,5-Diamino-6-(5'-triphosphoryl-3',4'-trihydroxy-2'-oxopentyl)- amino-4-oxopyrimidine  (cytosol)
   Genes: lmf:LMOf2365_1962 or fmo:C4N19_01830

5. 2-Amino-4-Hydroxy-6-(Erythro-1,2,3-Trihydroxypropyl) Dihydropteridine Triphosphate Hydrolase, EC 3.5.4.16
   2,5-Diamino-6-(5'-triphosphoryl-3',4'-trihydroxy-2'-oxopentyl)- amino-4-oxopyrimidine → H2O + 7,8-Dihydroneopterin 3'-triphosphate  (cytosol)
   Genes: lmf:LMOf2365_1962 or fmo:C4N19_01830

6. Dihydroneopterin triphosphate pyrophosphatase, EC 3.6.1.-, 3.6.1.67
   7,8-Dihydroneopterin 3'-triphosphate + H2O → Dihydroneopterin phosphate + PPi + H+  (cytosol)
   Genes: lmf:LMOf2365_2679 or nit:NAL212_2038

7. 2-Amino-4-Hydroxy-6-(Erythro-1,2,3-Trihydroxypropyl) Dihydropteridine Triphosphate Phosphohydrolase (Alkaline Optimum), EC 3.1.3.1
   3 H2O + 7,8-Dihydroneopterin 3'-triphosphate → 3 Phosphate + 2 H+ + Dihydroneopterin  (cytosol)
   Genes: llm:llmg_1854

8. Dihydroneopterin Aldolase, EC 4.1.2.25
   Dihydroneopterin ⇌ 6-hydroxymethyl dihydropterin + Glycolaldehyde  (cytosol)
   Genes: lmf:LMOf2365_0237

9. 2-amino-4-hydroxy-6-hydroxymethyldihydropteridine diphosphokinase, EC 2.7.6.3
   ATP + 6-hydroxymethyl dihydropterin ⇌ 2-Amino-4-hydroxy-6-hydroxymethyl-7-8-dihydropteridinediphosphate + AMP + 2 H+  (cytosol)
   Genes: lmf:LMOf2365_0238

10. (2-amino-4-hydroxy-7,8-dihydropteridin-6-yl)methyl-diphosphate:4-aminobenzoate 2-amino-4-hydroxydihydropteridine-6-methenyltransferase, EC 2.5.1.15
   ABEE + 2-Amino-4-hydroxy-6-hydroxymethyl-7-8-dihydropteridinediphosphate → PPi + Dihydropteroate  (cytosol)
   Genes: lmf:LMOf2365_0236 or lmoj:LM220_22815

11. 7,8-dihydrofolate synthetase, EC 6.3.2.12, 6.3.2.17
   Dihydropteroate + ATP + L-Glutamate → ADP + Phosphate + H+ + Dihydrofolate  (cytosol)
   Genes: lmf:LMOf2365_1572

12. 2-Amino-4-hydroxy-6-hydroxymethyl-7,8-dihydropteridine:4-, EC 2.5.1.15
   ABEE + 6-hydroxymethyl dihydropterin ⇌ H2O + Dihydropteroate  (cytosol)
   Genes: lmf:LMOf2365_0236 or lmoj:LM220_22815

13. Aminodeoxychorismate Synthase, EC 2.6.1.85
   L-Glutamine + Chorismate ⇌ ADC + L-Glutamate  (cytosol)
   Genes: lmf:LMOf2365_2737 or hco:LOKO_02855

14. Aminodeoxychorismate Lyase, EC 4.1.3.38
   ADC → ABEE + Pyruvate + H+  (cytosol)
   Genes: lmf:LMOf2365_2737

Genes: lmf:LMOf2365_2679, nit:NAL212_2038, lmf:LMOf2365_1068, lmf:LMOf2365_1962, fmo:C4N19_01830, lmf:LMOf2365_0237, lmf:LMOf2365_0238, lmf:LMOf2365_2737, hco:LOKO_02855, lmf:LMOf2365_1572, lmf:LMOf2365_0236, lmoj:LM220_22815, llm:llmg_1854